One subsystem of NCI_H522_Zielinski_2017_core (PhysiCelldFBA/dfba_sbml_models), a genome-scale metabolic model of Homo sapiens: 4 reactions and 4 genes.
The model file names no subsystems; reactions are grouped by the subsystem or pathway that their identifiers have in BiGG, VMH, KEGG or MetaCyc, so a group may be only a fragment of its pathway.

- 3-(4-Hydroxyphenyl)pyruvate + O2 -> CO2 + Homogentisate in the cytosol. 4-Hydroxyphenylpyruvate:oxygen oxidoreductase (EC 1.13.11.27), encoded by HPD.
- Homogentisate + O2 -> 4-Maleylacetoacetate + H+ in the cytosol. Homogentisate:oxygen 1,2-oxidoreductase (decyclizing) (EC 1.13.11.5), encoded by HGD.
- 4-Maleylacetoacetate -> 4-Fumarylacetoacetate in the cytosol. maleylacetoacetate isomerase (EC 5.2.1.2), encoded by GSTZ1 or GSTZ1 or GSTZ1.
- 4-Fumarylacetoacetate + H2O -> Acetoacetate + Fumarate + H+ in the cytosol. fumarylacetoacetase (EC 3.7.1.2), encoded by FAH.

Subsystem: Tyrosine metabolism